Sphingolipid metabolism in Homo sapiens
Subsystem of blankName (saracardoso/Metabolic_Models), a genome-scale metabolic model of Homo sapiens. It holds 120 reactions and 134 genes.

reaction | equation | compartment | EC | gene rule | PMID
MAR00738 | H+ + palmitoyl-CoA + serine => 3-dehydrosphinganine + CO2 + CoA | cytosol | 2.3.1.50 | SPTLC1 and SPTLC2 and SPTLC3 | 17023427, 9363775, 17331073, 11242114, 10722674, 12704216, 1317856
MAR00741 | 3-dehydrosphinganine + H+ + NADPH => NADP+ + sphinganine | cytosol | 1.1.1.102 | KDSR | 15328338, 1317856
MAR00744 | ATP + sphinganine => ADP + H+ + sphinganine-1-phosphate | cytosol | 2.7.1.91 | SPHK2 or DBP or SPHK1 | 10947957, 10751414, 10802064, 11410609, 2061324
MAR00746 | H2O + sphinganine-1-phosphate => Pi + sphinganine | cytosol | 3.1.3.4 | PLPP1 or LPIN2 or LPIN3 or LPIN1 or PLPP2 or PLPP3 | 12411432, 12815058, 7575445 Closed in the default model.
MAR00750 | sphinganine + acyl-CoA pool => CoA + dihydroceramide pool + H+ | cytosol | 2.3.1.24 | CERS4 or CERS5 or CERS2 or CERS3 or CERS6 or CERS1 | 16793762, 16100120, 18165233, 1317856, 9655376 Closed in the default model.
MAR00753 | dihydroceramide pool + H2O <=> sphinganine + fatty acid pool | cytosol | 3.5.1.23 | ACER3 or ASAH1 or ACER1 or ACER2 or ASAH2 | 12133002, 4475632, 5810070
MAR00754 | dihydroceramide pool + H+ + NADPH + O2 => ceramide pool + 2 H2O + NADP+ | cytosol | 1.14.-.- | DEGS1 or DEGS2 | 11937514, 9188692, 16137923, 9312549, 9677340, 8449895, 10880336, 10722759, 11937514, 8449895, 11937514, 10722759, 11937514, 8449895, 10880336, 10722759, 10880336
MAR00736 | ceramide pool + PC-LD pool => 1,2-diacylglycerol-LD-PC pool + SM pool | cytosol | 2.7.8.27 | SGMS2 or SGMS1 | 17449912, 14685263, 19233134, 4339164, 4817756, 17982138
MAR00795 | H2O + SM pool => ceramide pool + H+ + phosphocholine | cytosol | 3.1.4.12 | SMPD3 or SMPD2 or SMPD4 or SMPD1 or ENPP7 | 10823942, 12885774, 37279 Closed in the default model.
MAR00758 | ceramide pool + CoA + H+ => sphingosine + acyl-CoA pool | cytosol | 2.3.1.24 | CERS4 or CERS5 or CERS2 or CERS3 or CERS6 or CERS1 | 17713573, 1317856, 9655376
MAR00773 | ATP + sphingosine => ADP + H+ + sphingosine-1-phosphate | cytosol | 2.7.1.91 | SPHK2 or DBP or SPHK1 | 10947957, 10751414, 10802064, 11410609, 2061324
MAR00775 | H2O + sphingosine-1-phosphate => Pi + sphingosine | cytosol | 3.1.3.4 | PLPP1 or LPIN2 or LPIN3 or LPIN1 or PLPP2 or PLPP3 | 9705349 Closed in the default model.
MAR00779 | sphingosine-1-phosphate => ethanolamine-phosphate + hexadecenal | cytosol | 4.1.2.27 | SGPL1 | 18558101, 11018465, 2061324, 5432798
MAR00748 | ethanolamine-phosphate + hexadecanal => sphinganine-1-phosphate | cytosol | 4.1.2.27 | SGPL1 | 8558101, 11018465, 2061324, 5432798
MAR00781 | H+ + hexadecenal + NADPH => hexadecanal + NADP+ | cytosol | 1.3.1.27 | - | -
MAR00760 | ATP + ceramide pool => ADP + ceramide-1P pool + H+ | cytosol | 2.7.1.138 | CERK | 11956206
MAR00767 | ceramide-1P pool + H2O => ceramide pool + Pi | cytosol | 3.1.3.4 | PLPP1 or LPIN2 or PLPPR2 or PLPPR4 or PLPPR3 or LPIN3 or LPIN1 or PLPP2 or PLPP5 or PLPP3 or PLPP4 | 8403799
MAR00761 | ceramide pool + UDP-glucose => glucosylceramide pool + H+ + UDP | cytosol | 2.4.1.80 | UGCG | 10856719
MAR00762 | glucosylceramide pool + H2O => ceramide pool + glucose | cytosol | 3.2.1.45 | GBA2 or GBA1 or GBA3 | 12133002, 4475632, 5810070
Ceramide Diffusion | ceramide pool [extracellular] <=> ceramide pool [cytosol] | several | - | - | -
MAR08245 | H2O + SM pool => sphingosylphosphorylcholine + fatty acid pool | cytosol | - | - | - Closed in the default model.
MAR08246 | H2O + sphingosylphosphorylcholine => H+ + phosphocholine + sphingosine | cytosol | 3.1.4.12 | SMPD3 or SMPD2 or SMPD4 or SMPD1 or ENPP7 | - Closed in the default model.
MAR08219 | dihydroceramide pool + NADP+ => ceramide pool + H+ + NADPH | cytosol | - | DEGS1 or DEGS2 | - Closed in the default model.
MAR08220 | dihydroceramide pool + FAD => ceramide pool + FADH2 | cytosol | - | DEGS1 or DEGS2 | - Closed in the default model.
RE2675C | dihydroceramide pool + H+ + NADH + O2 => ceramide pool + 2 H2O + NAD+ | cytosol | - | - | 10722759, 10880336, 11937514, 8449895 Closed in the default model.
MAR00763 | CDP-choline + ceramide pool => CMP + H+ + SM pool | endoplasmic reticulum | 2.7.8.3 | - | 10856719, 13610834 Closed in the default model.
MAR00783 | H2O + sphingosine-1-phosphate => Pi + sphingosine | extracellular | 3.1.3.4 | PLPP1 or PLPP2 or PLPP3 | 9705349 Closed in the default model.
MAR08147 | glucosylceramide pool + UDP-galactose => H+ + LacCer pool + UDP | Golgi apparatus | 2.4.1.- | B3GNT3 | - Closed in the default model.
MAR08148 | LacCer pool + UDP-galactose => globotriaosylceramide + H+ + UDP | Golgi apparatus | 2.4.1.228 | A4GALT | -
MAR08149 | globotriaosylceramide + UDP-N-acetyl-D-galactosamine => globoside + H+ + UDP | Golgi apparatus | 2.4.1.79 | B3GALNT1 | -
MAR08150 | globoside + UDP-galactose => galactosylgloboside + H+ + UDP | Golgi apparatus | 2.4.1.- | B3GALT5 | -
MAR08151 | galactosylgloboside + UDP-N-acetylglucosamine => glcnac-gal-globoside + H+ + UDP | Golgi apparatus | 2.4.1.- | B3GNT3 | - Closed in the default model.
MAR08152 | glcnac-gal-globoside + UDP-galactose => gal-glcnac-gal-globoside + H+ + UDP | Golgi apparatus | 2.4.1.- | B3GNT3 | - Closed in the default model.
MAR08155 | CMP-N-acetylneuraminate + galactosylgloboside => CMP + H+ + sialyl-galactosylgloboside | Golgi apparatus | 2.4.99.4 | ST3GAL1 or ST3GAL4 or ST3GAL2 | -
MAR08156 | CMP-N-acetylneuraminate + sialyl-galactosylgloboside => CMP + H+ + sialyl(1,3)-sialyl(2,6)-galactosylgloboside | Golgi apparatus | 2.4.99.- | ST6GALNAC2 | - Closed in the default model.
MAR08159 | CMP-N-acetylneuraminate + sialyl-galactosylgloboside => CMP + H+ + sialyl(2,3)-sialyl(2,6)-galactosylgloboside | Golgi apparatus | 2.4.99.- | ST6GALNAC2 | - Closed in the default model.
MAR08162 | CMP-N-acetylneuraminate + sialyl-galactosylgloboside => CMP + disialylgalactosylgloboside + H+ | Golgi apparatus | 2.4.99.8 | ST8SIA1 | -
MAR08221 | galactosylgloboside + GDP-L-fucose => fucosyl-galactosylgloboside + GDP + H+ | Golgi apparatus | 2.4.1.69 | FUT1 or FUT2 | - Closed in the default model.
MAR08194 | globoside + N-acetylgalactosamine => beta-GalNAc-globoside + H2O | Golgi apparatus | 2.4.1.- | B3GNT3 | - Closed in the default model.
MAR08198 | globoside + UDP-N-acetyl-D-galactosamine => alpha-GalNAc-globoside + H+ + UDP | Golgi apparatus | 2.4.1.88 | GBGT1 | - Closed in the default model.
MAR08249 | globotriaosylceramide + UDP-galactose => galthcrm heparan sulfate + H+ + UDP | Golgi apparatus | 2.4.1.- | B3GNT3 | - Closed in the default model.
MAR08250 | galthcrm heparan sulfate + UDP-galactose => galgalthcrm heparan sulfate + H+ + UDP | Golgi apparatus | 2.4.1.- | B3GNT3 | - Closed in the default model.
MAR08251 | galgalthcrm heparan sulfate + UDP-galactose => galgalgalthcrm heparan sulfate + H+ + UDP | Golgi apparatus | 2.4.1.- | B3GNT3 | - Closed in the default model.
MAR08165 | LacCer pool + UDP-N-acetyl-D-galactosamine => GA2 + H+ + UDP | Golgi apparatus | 2.4.1.92 | B4GALNT1 | - Closed in the default model.
MAR08166 | GA2 + UDP-galactose => GA1 + H+ + UDP | Golgi apparatus | 2.4.1.62 | B3GALT4 | -
MAR08167 | CMP-N-acetylneuraminate + GA1 => CMP + GM1b + H+ | Golgi apparatus | 2.4.99.4 | ST3GAL1 or ST3GAL4 or ST3GAL2 | -
MAR08168 | CMP-N-acetylneuraminate + GM1b => CMP + GD1alpha + H+ | Golgi apparatus | 2.4.99.-, 2.4.99.7 | ST6GALNAC5 or ST6GALNAC4 or ST6GALNAC6 or ST6GALNAC3 | - Closed in the default model.
MAR08169 | CMP-N-acetylneuraminate + GD1alpha => CMP + GT1aalpha + H+ | Golgi apparatus | 2.4.99.- | ST6GALNAC2 | - Closed in the default model.
MAR08170 | CMP-N-acetylneuraminate + GT1aalpha => CMP + GQ1balpha + H+ | Golgi apparatus | 2.4.99.- | ST6GALNAC2 | -
MAR08171 | CMP-N-acetylneuraminate + GM1b => CMP + GD1c + H+ | Golgi apparatus | 2.4.99.- | ST8SIA5 | 9199191
MAR08172 | CMP-N-acetylneuraminate + GA2 => CMP + GM2alpha + H+ | Golgi apparatus | 2.4.99.- | ST6GALNAC2 | - Closed in the default model.
MAR08173 | GM2alpha + UDP-galactose => GM1alpha + H+ + UDP | Golgi apparatus | 2.4.1.- | B3GNT3 | - Closed in the default model.
MAR08174 | CMP-N-acetylneuraminate + GM1alpha => CMP + GD1beta + H+ | Golgi apparatus | 2.4.99.- | ST6GALNAC2 | - Closed in the default model.
MAR08184 | CMP-N-acetylneuraminate + LacCer pool => CMP + GM3 + H+ | Golgi apparatus | 2.4.99.9 | ST3GAL5 | -
MAR08179 | CMP-N-acetylneuraminate + GM3 => CMP + GD3 + H+ | Golgi apparatus | - | ST8SIA1 | -
MAR08180 | CMP-N-acetylneuraminate + GD3 => CMP + GT3 + H+ | Golgi apparatus | 2.4.99.- | ST8SIA5 | 9199191
MAR08192 | GT3 + UDP-N-acetyl-D-galactosamine => GT2 + H+ + UDP | Golgi apparatus | 2.4.1.92 | B4GALNT1 | -
MAR08187 | GT2 + UDP-galactose => GT1c + H+ + UDP | Golgi apparatus | 2.4.1.62 | B3GALT4 | -
MAR08176 | CMP-N-acetylneuraminate + GT1c => CMP + GQ1c + H+ | Golgi apparatus | 2.4.99.- | ST6GALNAC2 | -
MAR08177 | CMP-N-acetylneuraminate + GQ1c => CMP + GP1c + H+ | Golgi apparatus | 2.4.99.- | ST8SIA5 | 1606358
MAR08183 | CMP-N-acetylneuraminate + GQ1c => CMP + GP1calpha + H+ | Golgi apparatus | 2.4.99.- | ST8SIA5 | - Closed in the default model.
MAR08228 | acetyl-CoA + GT3 => 9-O-acetylated-GT3 + CoA | Golgi apparatus | - | SLC33A1 | -
MAR08191 | GD3 + UDP-N-acetyl-D-galactosamine => GD2 + H+ + UDP | Golgi apparatus | 2.4.1.92 | B4GALNT1 | -
MAR08186 | GD2 + UDP-galactose => GD1b + H+ + UDP | Golgi apparatus | 2.4.1.62 | B3GALT4 | -
MAR08189 | CMP-N-acetylneuraminate + GD1b => CMP + GT1b + H+ | Golgi apparatus | 2.4.99.4 | ST3GAL1 or ST3GAL4 or ST3GAL2 | -
MAR08178 | CMP-N-acetylneuraminate + GT1b => CMP + GQ1balpha + H+ | Golgi apparatus | 2.4.99.- | ST6GALNAC6 | -
MAR08181 | CMP-N-acetylneuraminate + GT1b => CMP + GQ1b + H+ | Golgi apparatus | 2.4.99.- | ST8SIA5 | 9199191 Closed in the default model.
MAR08226 | acetyl-CoA + GD3 => 9-O-acetylated-GD3 + CoA | Golgi apparatus | - | SLC33A1 | -
MAR08190 | GM3 + UDP-N-acetyl-D-galactosamine => GM2 + H+ + UDP | Golgi apparatus | 2.4.1.92 | B4GALNT1 | - Closed in the default model.
MAR08185 | GM2 + UDP-galactose => GM1 + H+ + UDP | Golgi apparatus | 2.4.1.62 | B3GALT4 | -
MAR08188 | CMP-N-acetylneuraminate + GM1 => CMP + GD1a + H+ | Golgi apparatus | 2.4.99.4 | ST3GAL1 or ST3GAL4 or ST3GAL2 | -
MAR08175 | CMP-N-acetylneuraminate + GD1a => CMP + GT1aalpha + H+ | Golgi apparatus | 2.4.99.- | ST6GALNAC6 | -
MAR08182 | CMP-N-acetylneuraminate + GD1a => CMP + GT1a + H+ | Golgi apparatus | 2.4.99.- | ST8SIA5 | 9199191 Closed in the default model.
MAR08197 | beta-GalNAc-globoside + H+ + UDP => globoside + UDP-N-acetyl-D-galactosamine | lysosome | - | - | - Closed in the default model.
MAR08201 | alpha-GalNAc-globoside + H+ + UDP => globoside + UDP-N-acetyl-D-galactosamine | lysosome | 3.2.1.49 | NAGA | - Closed in the default model.
MAR00786 | H2O + LacCer pool => galactose + glucosylceramide pool | lysosome | 3.2.1.23 | LCT and GLB1L and GLB1 and TMPPE | - Closed in the default model.
MAR08206 | D-galactosyl-N-acylsphingosine + PAPS => H+ + PAP + sulfatide galactocerebroside | Golgi apparatus | 2.8.2.11 | GAL3ST1 | -
MAR08209 | H2O + sulfatide galactocerebroside => D-galactosyl-N-acylsphingosine + H+ + sulfate | lysosome | - | ARSA | -
MAR08210 | D-galactosyl-N-acylsphingosine + H2O => ceramide pool + galactose | lysosome | 3.2.1.46 | GALC | -
MAR08211 | ceramide pool + H2O => sphingosine + fatty acid pool | lysosome | - | ASAH1 | -
MAR08212 | digalactosylceramide + PAPS => digalactosylceramidesulfate + H+ + PAP | Golgi apparatus | 2.8.2.11 | GAL3ST1 | - Closed in the default model.
MAR08217 | digalactosylceramide + H2O => D-galactosyl-N-acylsphingosine + galactose | lysosome | 3.2.1.22 | GLA | -
MAR08224 | acetyl-CoA + GD3 => 9-O-acetylated-GD3 + CoA | cytosol | - | SLC33A1 | -
MAR08227 | acetyl-CoA + GT3 => 9-O-acetylated-GT3 + CoA | cytosol | - | SLC33A1 | -
MAR08233 | H2O + sphinganine-1-phosphate => Pi + sphinganine | endoplasmic reticulum | 3.1.3.- | SGPP1 | -
MAR08235 | H2O + sphingosine-1-phosphate => Pi + sphingosine | endoplasmic reticulum | 3.1.3.- | SGPP1 | -
MAR08238 | H2O + sphingosine-1-phosphate => ethanolamine-phosphate + H+ + palmitate | endoplasmic reticulum | 4.1.2.27 | SGPL1 | -
MAR08248 | ceramide pool + UDP-glucose => glucosylceramide pool + H+ + UDP | endoplasmic reticulum | 2.4.1.80 | UGCG | -
MAR00765 | glucosylceramide pool + UDP-galactose => H+ + LacCer pool + UDP | endoplasmic reticulum | 2.4.1.- | GLT8D1 or B4GALT7 or PIGV or PIGB or POMGNT1 or B4GALT1 or UGGT2 or GALNTL5 or GALNT7 or B4GALT2 or A4GNT or B4GALT6 or PIGZ or GLT8D2 or B4GALT4 or GCNT7 or STT3A or UGGT1 or B4GALNT3 or PIGM or OGT or GBGT1 or B3GNT7 or B4GALT5 or B4GALT3 or B3GALT2 or B3GALNT2 or POGLUT1 or STT3B or B4GALNT2 or MGAT5B or B3GNT2 or B3GALT1 or FUT9 or POFUT3 or QTGAL or B3GNT4 or B3GNT5 or B3GNT8 or B3GNT3 or FUT7 or B4GALNT4 or B3GALT5 or B3GLCT or ALG1L1P or FUT4 or POFUT4 or B3GNT6 or GLT6D1 or MGAT4D or B3GNT9 or ALG1L2 | 10856719
Beta-1, 4 N-Acetylgalactosaminyltransferase | UDP-N-acetyl-D-galactosamine + Galactosyl Glucosyl Ceramide => GA2 + H+ + UDP | Golgi apparatus | 2.4.1.92 | B4GALNT1 | 1601877, 8702839
Beta-Galactosidase, Lysosomal | H2O + Ganglioside Gm1 => galactose + GM2 | lysosome | - | CTSA or GALNS or GLB1 or GM2A or PSAP or NEU1 | - Closed in the default model.
Hexosaminidase A, Lysosomal | GM2 + H2O => GM3 + N-acetylgalactosamine | lysosome | - | HEXB and GM2A and HEXA | -
Sialidase, Lysosomal (Neu1) | GM3 + H2O => N-acetylneuraminate + Galactosyl Glucosyl Ceramide | lysosome | - | CTSA and GALNS and GLB1 and NEU1 | -
Beta-Galactosidase, Lysosomal | H2O + GA1 => galactose + GA2 | lysosome | - | CTSA or GALNS or GLB1 or GM2A or PSAP or NEU1 | -
Hexosaminidase A;Lysosomal Or Hexosaminidase B;Lysosomal | H2O + GA2 => N-acetylgalactosamine + Galactosyl Glucosyl Ceramide | lysosome | - | (HEXB and GM2A and HEXA) or (HEXB and GM2A) | -
Beta-Galactosidase, Lysosomal | H2O + GD1b => galactose + GD2 | lysosome | - | GLB1 | -
Hexosaminidase A, Lysosomal | H2O + GD2 => N-acetylgalactosamine + GD3 | lysosome | - | HEXB and HEXA | -
Alpha-Galactosidase, Lysosomal | globotriaosylceramide + H2O => galactose + Galactosyl Glucosyl Ceramide | lysosome | - | GLA and PSAP | -
Sialidase, Cytosol (Neu2) | GD1a + H2O => N-acetylneuraminate + Ganglioside Gm1 | cytosol | - | NEU2 | - Closed in the default model.
Sialidase, Cytosol (Neu2) | H2O + Ganglioside Gm1 => GA1 + N-acetylneuraminate | cytosol | - | NEU2 | -
Sialidase, Cytosol (Neu2) | GD1b + H2O => N-acetylneuraminate + Ganglioside Gm1 | cytosol | - | NEU2 | -
Sialidase, Plasma Membrane (Neu3) | GD1c + H2O => N-acetylneuraminate + GM1b | extracellular | - | - | -
Sialidase, Plasma Membrane (Neu3) | H2O + GM1b => N-acetylneuraminate + GA1 | extracellular | - | NEU3 | -
Sialidase, Plasma Membrane (Neu3) | H2O + GD1a => N-acetylneuraminate + Ganglioside Gm1 | extracellular | - | NEU3 | - Closed in the default model.
Sialidase, Plasma Membrane (Neu3) | GQ1b + H2O => N-acetylneuraminate + GT1b | extracellular | - | NEU3 | - Closed in the default model.
Sialidase, Plasma Membrane (Neu3) | H2O + GT1b => N-acetylneuraminate + GD1b | extracellular | - | NEU3 | - Closed in the default model.
Sialidase, Plasma Membrane (Neu3) | H2O + GD1b => N-acetylneuraminate + Ganglioside Gm1 | extracellular | - | NEU3 | - Closed in the default model.
Sialidase, Plasma Membrane (Neu3) | H2O + GD2 => GM2 + N-acetylneuraminate | extracellular | - | NEU3 | - Closed in the default model.
Hexosaminidase A, Plasma Membrane | H2O + GM2 => N-acetylgalactosamine + GM3 | extracellular | - | HEXB and GM2A and HEXA | -
Sialidase, Plasma Membrane (Neu3) | H2O + GM3 => N-acetylneuraminate + Galactosyl Glucosyl Ceramide | extracellular | - | NEU3 | - Closed in the default model.
Beta-Galactosidase, Plasma Membrane | H2O + Galactosyl Glucosyl Ceramide => galactose + glucosylceramide pool | extracellular | - | GLB1 | -
MAR00766 | galactose + glucosylceramide pool => H2O + LacCer pool | extracellular | 3.2.1.23 | LCT or GLB1L or GLB1 | 12133002, 4475632, 5810070
Beta-Glucosidase, Plasma Membrane (Gba2) | glucosylceramide pool + H2O => glucose + ceramide pool | extracellular | - | GBA2 | -
Sphingomyelin Synthase 2 | PC-LD pool + ceramide pool => SM pool + 1,2-diacylglycerol-LD-PC pool | extracellular | - | SGMS2 | - Closed in the default model.
Alpha-N-Acetylneuraminate Alpha-2, 8-Sialyltransferase | GM3 + CMP-N-acetylneuraminate => CMP + H+ + GD3 | extracellular | - | ST8SIA4 | -
Sialidase, Plasma Membrane (Neu3) | H2O + GD3 => N-acetylneuraminate + GM3 | extracellular | - | NEU3 | - Closed in the default model.
MAR00735 | ceramide pool + PC-LD pool => SM pool + 1,2-diacylglycerol-LD-PC pool | Golgi apparatus | 2.7.8.27 | SGMS2 or SGMS1 | 17449912, 14976195, 14685263, 4339164, 4817756
MAR08242 | H2O + SM pool => ceramide pool + H+ + phosphocholine | Golgi apparatus | 3.1.4.12 | SMPD3 | - Closed in the default model.
Sphingomyelin Synthase | ceramide pool + PC-LD pool => SM pool + 1,2-diacylglycerol-LD-PC pool | nucleus | - | - | - Closed in the default model.
Neutral Sphingomyelinase | H2O + SM pool => H+ + ceramide pool + phosphocholine | nucleus | - | SMPD3 | - Closed in the default model.

Genes: SGMS2, SGMS1, SPTLC1, SPTLC2, SPTLC3, KDSR, SPHK2, DBP, SPHK1, PLPP1, LPIN2, LPIN3, LPIN1, PLPP2, PLPP3, SGPL1, CERS4, CERS5, CERS2, CERS3, CERS6, CERS1, ACER3, ASAH1, ACER1, ACER2, ASAH2, DEGS1, DEGS2, CERK, UGCG, GBA2, GBA1, GBA3, GLT8D1, B4GALT7, PIGV, PIGB, POMGNT1, B4GALT1, UGGT2, GALNTL5, GALNT7, B4GALT2, A4GNT, B4GALT6, PIGZ, GLT8D2, B4GALT4, GCNT7, STT3A, UGGT1, B4GALNT3, PIGM, OGT, GBGT1, B3GNT7, B4GALT5, B4GALT3, B3GALT2, B3GALNT2, POGLUT1, STT3B, B4GALNT2, MGAT5B, B3GNT2, B3GALT1, FUT9, POFUT3, QTGAL, B3GNT4, B3GNT5, B3GNT8, B3GNT3, FUT7, B4GALNT4, B3GALT5, B3GLCT, ALG1L1P, FUT4, POFUT4, B3GNT6, GLT6D1, MGAT4D, B3GNT9, ALG1L2, LCT, GLB1L, GLB1, PLPPR2, PLPPR4, PLPPR3, PLPP5, PLPP4, SMPD3, SMPD2, SMPD4, SMPD1, ENPP7, A4GALT, B3GALNT1, ST3GAL1, ST3GAL4, ST3GAL2, ST6GALNAC2, ST8SIA1, B4GALNT1, B3GALT4, ST6GALNAC5, ST6GALNAC4, ST6GALNAC6, ST6GALNAC3, ST8SIA5, ST3GAL5, NAGA, TMPPE, GAL3ST1, ARSA, GALC, GLA, FUT1, FUT2, SLC33A1, SGPP1, CTSA, GALNS, GM2A, PSAP, NEU1, HEXB, HEXA, NEU2, NEU3, ST8SIA4